# Vitamin B6 metabolism - Psychrobacillus sp. INOP01
KEGG pathway psyb00750
Organism: Psychrobacillus sp. INOP01 (Prokaryotes > Bacteria > Bacilli > Psychrobacillus)
Genes are placed on KEGG's reference pathway by orthology. The organism may not use every step.
Class: Metabolism > Metabolism of cofactors and vitamins

Reactions
  2-Oxo-3-hydroxy-4-phosphobutanoate <=> O-Phospho-4-hydroxy-L-threonine. O-Phospho-4-hydroxy-L-threonine + 2-Oxoglutarate <=> 2-Oxo-3-hydroxy-4-phosphobutanoate + L-Glutamate (R05085, EC 2.6.1.52). Catalysed by phosphoserine aminotransferase: serC (KD050_00720).
  D-Ribose 5-phosphate + D-Glyceraldehyde 3-phosphate + L-Glutamine => Pyridoxal phosphate. D-Ribose 5-phosphate + D-Glyceraldehyde 3-phosphate + L-Glutamine <=> Pyridoxal phosphate + L-Glutamate + 3 H2O + Orthophosphate (R10089, EC 4.3.3.6). Catalysed by pyridoxal 5'-phosphate synthase pdxS subunit: pdxS (KD050_10950); pyridoxal 5'-phosphate synthase pdxT subunit: pdxT (KD050_10955).
  O-Phospho-4-hydroxy-L-threonine => 4-Hydroxy-L-threonine. O-Phospho-4-hydroxy-L-threonine + H2O <=> 4-Hydroxy-L-threonine + Orthophosphate (R05086, EC 4.2.3.1). Catalysed by threonine synthase: KD050_08550.
  Pyridoxal => Pyridoxal phosphate. ATP + Pyridoxal <=> ADP + Pyridoxal phosphate (R00174, EC 2.7.1.35). Catalysed by pyridoxine kinase: thiD (KD050_14165).
  Pyridoxine => Pyridoxine phosphate. ATP + Pyridoxine <=> ADP + Pyridoxine phosphate (R01909, EC 2.7.1.35). Catalysed by pyridoxine kinase: thiD.
  Pyridoxamine => Pyridoxamine phosphate. ATP + Pyridoxamine <=> ADP + Pyridoxamine phosphate (R02493, EC 2.7.1.35). Catalysed by pyridoxine kinase: thiD.

Modules complete in this genome
  Pyridoxal phosphate biosynthesis, R5P + glyceraldehyde-3P + glutamine => pyridoxal-P (M00916)
